Arginine and proline metabolism in Pseudomonas putida KT2440
Subsystem of m9-EX_glc_e:7.44-controlContext_Model (extrevaro/e-merlin), a genome-scale metabolic model of Pseudomonas putida KT2440. It holds 40 reactions and 51 genes.
The model file names no subsystems; reactions are grouped by the subsystem or pathway that their identifiers have in BiGG, VMH, KEGG or MetaCyc, so a group may be only a fragment of its pathway.

- N2-Acetyl-L-ornithine + H2O → Acetate + Ornithine in the cytosol. Acetylornithine deacetylase (EC 3.5.1.14, 3.5.1.16), encoded by PP_1346 or PP_5186.
- Carbamoyl phosphate + Ornithine → L-Citrulline + H+ + Phosphate in the cytosol. Ornithine carbamoyltransferase (EC 2.1.3.3), encoded by PP_1000 and PP_1079.
- ATP C10H12N5O13P3 + L-Citrulline + L-Aspartate → AMP C10H12N5O7P + N(omega)-(L-Arginino)succinate + H+ + Diphosphate in the cytosol. Argininosuccinate synthase (EC 6.3.4.5), encoded by PP_1088.
- N(omega)-(L-Arginino)succinate ⇌ L-Arginine + Fumarate in the cytosol. Argininosuccinate lyase (EC 4.3.2.1), encoded by PP_0184.
- L-Arginine + H+ → Agmatine + CO2 in the cytosol. Arginine decarboxylase (EC 4.1.1.19), encoded by PP_0567.
- Agmatine + H2O → Putrescine + Urea CH4N2O in the cytosol. Agmatinase (EC 3.5.3.11), encoded by PP_2196.
- 2-Oxoglutarate + Putrescine → 4-Aminobutanal + L-Glutamate in the cytosol. Putrescine Transaminase (EC 2.6.1.29, 2.6.1.82), encoded by PP_2180 or PP_5182.
- 4-Aminobutanal + H2O + Nicotinamide adenine dinucleotide → 4-Aminobutanoate + 2 H+ + Nicotinamide adenine dinucleotide - reduced in the cytosol. Aminobutyraldehyde dehydrogenase (EC 1.2.1.-, 1.2.1.19, 1.2.1.3), encoded by PP_1481 or PP_2801 or PP_5278.
- 4-Aminobutanoate + 2-Oxoglutarate → L-Glutamate + Succinic semialdehyde in the cytosol. 4-aminobutyrate transaminase (EC 2.6.1.19), encoded by PP_0214 or PP_4108.
- N2-Acetyl-L-ornithine + 2-Oxoglutarate ⇌ N-Acetyl-L-glutamate 5-semialdehyde + L-Glutamate in the cytosol. Acetylornithine transaminase (EC 2.6.1.11), encoded by PP_4481.
- N-Acetyl-L-glutamate 5-semialdehyde + H2O → Acetate + L-Glutamate 5-semialdehyde in the cytosol. N-acetylornithine deacetylase, encoded by PP_5186.
- L-Glutamate 5-semialdehyde → 1-Pyrroline-5-carboxylate + H+ + H2O in the cytosol. L-glutamate 5-semialdehyde dehydratase (spontaneous), encoded by PP_s0001.
- 1-Pyrroline-5-carboxylate + 2 H2O + Nicotinamide adenine dinucleotide → L-Glutamate + H+ + Nicotinamide adenine dinucleotide - reduced in the cytosol. 1-pyrroline-5-carboxylate dehydrogenase (EC 1.2.1.88, 1.5.1.12), encoded by PP_4947.
- ATP C10H12N5O13P3 + L-Glutamate → ADP C10H12N5O10P2 + L-Glutamate 5-phosphate in the cytosol. Glutamate 5-kinase (EC 2.7.2.11), encoded by PP_0691.
- 2-keto-4-methylthiobutyrate + L-Glutamate → 2-Oxoglutarate + L-Methionine in the cytosol. 2-keto-4-methylthiobutyrate transamination (EC 2.6.1.5, 2.6.1.57), encoded by PP_1972 or PP_3590.
- 2-Oxoglutarate + N2-Succinyl-L-ornithine → L-Glutamate + N2-Succinyl-L-glutamate 5-semialdehyde in the cytosol. Succinylornithine transaminase (EC 2.6.1.81), encoded by PP_4481.
- Acetyl-CoA + L-Glutamate → N-Acetyl-L-glutamate + Coenzyme A + H+ in the cytosol. N-acetylglutamate synthase (EC 2.3.1.1), encoded by PP_5185.
- N-Acetyl-L-glutamate + ATP C10H12N5O13P3 → N-Acetyl-L-glutamyl 5-phosphate + ADP C10H12N5O10P2 in the cytosol. Acetylglutamate kinase (EC 2.7.2.8), encoded by PP_5289.
- N-Acetyl-L-glutamate 5-semialdehyde + Nicotinamide adenine dinucleotide phosphate + Phosphate ⇌ N-Acetyl-L-glutamyl 5-phosphate + H+ + Nicotinamide adenine dinucleotide phosphate - reduced in the cytosol. N-acetyl-g-glutamyl-phosphate reductase (EC 1.2.1.38), encoded by PP_0432 or PP_3633.
- H2O + Nicotinamide adenine dinucleotide + N2-Succinyl-L-glutamate 5-semialdehyde → 2 H+ + Nicotinamide adenine dinucleotide - reduced + N2-Succinyl-L-glutamate in the cytosol. Succinylglutamic semialdehyde dehydrogenase (EC 1.2.1.71), encoded by PP_4478.
- H2O + N2-Succinyl-L-glutamate → L-Glutamate + Succinate in the cytosol. Succinylglutamate desuccinylase (EC 3.5.1.96), encoded by PP_4475.
- 1-Pyrroline-5-carboxylate + 2 H+ + Nicotinamide adenine dinucleotide phosphate - reduced → Nicotinamide adenine dinucleotide phosphate + L-Proline in the cytosol. Pyrroline-5-carboxylate reductase (EC 1.5.1.2), encoded by PP_3778 or PP_5095.
- Flavin adenine dinucleotide oxidized + L-Proline → 1-Pyrroline-5-carboxylate + Flavin adenine dinucleotide reduced + H+ in the cytosol. Proline dehydrogenase (EC 1.5.-.-, 1.5.99.8), encoded by PP_4947.
- H2O + Nicotinamide adenine dinucleotide + Succinic semialdehyde → 2 H+ + Nicotinamide adenine dinucleotide - reduced + Succinate in the cytosol. Succinate-semialdehyde dehydrogenase (NAD) (EC 1.2.1.16, 1.2.1.24), encoded by PP_3151.
- H2O + Nicotinamide adenine dinucleotide phosphate + Succinic semialdehyde → 2 H+ + Nicotinamide adenine dinucleotide phosphate - reduced + Succinate in the cytosol. Succinate-semialdehyde dehydrogenase (NADP) (EC 1.2.1.16, 1.2.1.79), encoded by PP_0213 or PP_2488 or PP_3151 or PP_4422.
- L-Arginine + Pyruvate ⇌ L-Alanine + 2-Oxoarginine in the cytosol. L Arginine pyruvate transaminase (EC 2.6.1.84), encoded by PP_3721.
- H+ + 2-Oxoarginine → CO2 + 4-Guanidinobutanal in the cytosol. Oxoarginine decarboxylase (EC 4.1.1.75), encoded by PP_1394 or PP_3723.
- 4-Guanidinobutanal + H2O + Nicotinamide adenine dinucleotide → 4 Guanidinobutanoate C5H11N3O2 + 2 H+ + Nicotinamide adenine dinucleotide - reduced in the cytosol. 4 Guanidinobutanoate (EC 1.2.1.54), encoded by PP_5278.
- 4 Guanidinobutanoate C5H11N3O2 + H2O → 4-Aminobutanoate + Urea CH4N2O in the cytosol. 4-Guanidinobutanoate amidinohydrolase (EC 3.5.3.7), encoded by PP_4523.
- L-Arginine + H+ + H2O → L-Citrulline + Ammonium in the cytosol. Arginine deiminase (EC 3.5.3.6), encoded by PP_1001.
- L-Citrulline + H+ + Phosphate → Carbamoyl phosphate + Ornithine in the cytosol. Ornithine carbamoyltransferase  catabolic, encoded by PP_1000.
- Ornithine → Ammonium + L-Proline in the cytosol. Ornithine cyclodeaminase (EC 4.3.1.12), encoded by PP_3190 or PP_3533 or PP_4431.
- H+ + Ornithine → CO2 + Putrescine in the cytosol. Ornithine Decarboxylase (EC 4.1.1.17), encoded by PP_0864.
- L-Arginine ⇌ D-Arginine in the cytosol. Arginine racemase, encoded by PP_3722.
- L-Arginine + Succinyl-CoA → Coenzyme A + H+ + N2-Succinyl-L-arginine in the cytosol. Arginine succinyltransferase (EC 2.3.1.109), encoded by PP_4479 and PP_4480.
- 2 H+ + 2 H2O + N2-Succinyl-L-arginine → CO2 + 2 Ammonium + N2-Succinyl-L-ornithine in the cytosol. Succinylarginine dihydrolase (EC 3.5.3.23), encoded by PP_4477.
- H2O + L-Prolinylglycine → Glycine + L-Proline in the cytosol. Aminopeptidase (pro-gly), encoded by PP_0980 or PP_2017.
- L-Arginine + H+ → Agmatine + CO2 in the periplasm. Arginine decarboxylase (EC 4.1.1.19), encoded by PP_0567.
- 2 ATP C10H12N5O13P3 + L-Glutamine + Bicarbonate + H2O → 2 ADP C10H12N5O10P2 + Carbamoyl phosphate + L-Glutamate + 2 H+ + Phosphate in the cytosol. Carbamoyl-phosphate synthase (glutamine-hydrolysing) (EC 6.3.5.5), encoded by PP_4723 and PP_4724.
- 5-Methylthio-5-deoxy-D-ribose 1-phosphate ⇌ 5-Methylthio-5-deoxy-D-ribulose 1-phosphate in the cytosol. 5-methylthioribose-1-phosphate isomerase (EC 5.3.1.23), encoded by PP_1766.